Lipopolysaccharide Biosynthesis / Recycling in Syntrophotalea carbinolica DSM 2380
Subsystem of KBase model GCF_000012885.1, a genome-scale metabolic model of Syntrophotalea carbinolica DSM 2380. It holds 10 reactions and 4 genes.
The model file names no subsystems; reactions are grouped by the subsystem or pathway that their identifiers have in BiGG, VMH, KEGG or MetaCyc, so a group may be only a fragment of its pathway.

reaction | equation | compartment | EC | gene rule | PMID
LPS heptose kinase I (LPS core synthesis) | ATP + heptosyl-heptosyl-kdo2-lipidA ⇌ ADP + 4 H+ + phospho-heptosyl-heptosyl-kdo2-lipidA | cytosol | - | PCAR_RS07160 and PCAR_RS07210 | -
heptosyltransferase III (LPS core synthesis) | ADP-L-glycero-D-manno-heptose + phospho-heptosyl-heptosyl-kdo2-lipidA → ADP + heptosyl-phospho-heptosyl-heptosyl-kdo2-lipidA | cytosol | - | - | -
LPS heptose kinase II (LPS core synthesis) | ATP + heptosyl-phospho-heptosyl-heptosyl-kdo2-lipidA → ADP + H+ + phospho-heptosyl-phospho-heptosyl-heptosyl-kdo2-lipidA | cytosol | - | - | -
3-deoxy-D-manno-octulosonic acid transferase III (LPS core biosynthesis) | CMP-KDO + phospho-heptosyl-phospho-heptosyl-heptosyl-kdo2-lipidA → CMP + H+ + kdo-phospho-heptosyl-phospho-heptosyl-heptosyl-kdo2-lipidA | cytosol | - | - | -
rhamnosyltransferase I (LPS core biosynthesis) | 4 H+ + dTDP-rhamnose + kdo-phospho-heptosyl-phospho-heptosyl-heptosyl-kdo2-lipidA → dTDP + inner core oligosaccharide lipid A | cytosol | - | - | -
glucosyltransferase I (LPS core synthesis) | UDP-glucose + inner core oligosaccharide lipid A ⇌ UDP + 4 H+ + glucosyl-inner core oligosaccharide lipid A | cytosol | - | PCAR_RS14145 and PCAR_RS07205 | -
galactosyltransferase I (LPS core synthesis) | UDP-glucose + glucosyl-inner core oligosaccharide lipid A → UDP + galactosyl-glucosyl-inner core oligosaccharide lipid A | cytosol | - | - | -
glucosyltransferase II (LPS core synthesis) | UDP-glucose + galactosyl-glucosyl-inner core oligosaccharide lipid A → UDP + glucosyl-galactosyl-glucosyl-inner core oligosaccharide lipid A | cytosol | - | - | -
glucosyltransferase III (LPS core synthesis) | UDP-glucose + glucosyl-galactosyl-glucosyl-inner core oligosaccharide lipid A → UDP + glucosyl-glucosyl-galactosyl-glucosyl-inner core oligosaccharide lipid A | cytosol | - | - | -
heptosyltransferase IV (LPS core synthesis) | ADP-L-glycero-D-manno-heptose + glucosyl-glucosyl-galactosyl-glucosyl-inner core oligosaccharide lipid A → ADP + core oligosaccharide lipid A | cytosol | - | - | -

Genes: PCAR_RS07160, PCAR_RS07210, PCAR_RS14145, PCAR_RS07205